Fatty Acid Metabolism in Bacteroides vulgatus ATCC 8482
Subsystem of EMBL GEMs Bacteroides vulgatus ATCC 8482, a genome-scale metabolic model of Bacteroides vulgatus ATCC 8482. It holds 7 reactions.
The model file names no subsystems; reactions are grouped by the subsystem or pathway that their identifiers have in BiGG, VMH, KEGG or MetaCyc, so a group may be only a fragment of its pathway.

- H+ + NADPH + O2 + Palmitoyl-CoA (n-C16:0CoA) -> 2 H2O + Hexadecenoyl-CoA (n-C16:1CoA) + NADP+ in the cytosol. Palmitoyl CoA desaturase  n C160CoA   n C161CoA (EC 1.14.19.1), no gene assigned.
- H+ + NADPH + O2 + Stearoyl-CoA (n-C18:0CoA) -> 2 H2O + NADP+ + Octadecenoyl-CoA (n-C18:1CoA) in the cytosol. Stearoyl CoA desaturase  n C180CoA   n C181CoA (EC 1.14.19.1), no gene assigned.
- ATP + 9 CoA + 7 FAD + 8 H2O + 8 NAD+ + Octadecenoate (n-C18:1) -> 9 Acetyl-CoA + AMP + 7 FADH2 + 8 H+ + 8 NADH + Diphosphate in the cytosol. FAO10, no gene assigned.
- H2O + Phosphatidylethanolamine (dihexadecanoyl, n-C16:0) -> 2-Acyl-sn-glycero-3-phosphoethanolamine (n-C16:0) + H+ + Hexadecanoate (n-C16:0) in the cytosol. PLIPA1E160 (EC 3.1.1.32), no gene assigned.
- H2O + Phosphatidylethanolamine (dioctadecanoyl, n-C18:0) -> 2-Acyl-sn-glycero-3-phosphoethanolamine (n-C18:0) + H+ + Octadecanoate (n-C18:0) in the cytosol. PLIPA1E180 (EC 3.1.1.32), no gene assigned.
- ATP + 9 CoA + 8 FAD + 8 H2O + 8 NAD+ + Octadecanoate (n-C18:0) -> 9 Acetyl-CoA + AMP + 8 FADH2 + 8 H+ + 8 NADH + Diphosphate in the cytosol. Fatty acid oxidation (octadecanoate), no gene assigned.
- 3 H+ + Malonyl-CoA + 2 NADPH + Octadecanoate (n-C18:0) -> CO2 + CoA + H2O + 2 NADP+ + Arachidic acid in the cytosol. FAS200, no gene assigned.